Transport reactions in Homo sapiens (part 13 of 15)
Subsystem of ecModel_batch (SysBioChalmers/EnzymeConstrained_humanModels), a genome-scale metabolic model of Homo sapiens. It holds 3590 reactions and 330 genes.

- H+ [cytosol] + Tryptophanyl-Threonyl-Glutamate [cytosol] -> H+ [extracellular] + Tryptophanyl-Threonyl-Glutamate [extracellular]. Transport of TrpThrGlu, Extracellular (reversible), encoded by SLC15A1.
- H+ [extracellular] + Tryptophanyl-Threonyl-Isoleucine [extracellular] -> H+ [cytosol] + Tryptophanyl-Threonyl-Isoleucine [cytosol]. Transport of TrpThrIle, Extracellular, encoded by SLC15A1.
- H+ [cytosol] + Tryptophanyl-Threonyl-Isoleucine [cytosol] -> H+ [extracellular] + Tryptophanyl-Threonyl-Isoleucine [extracellular]. Transport of TrpThrIle, Extracellular (reversible), encoded by SLC15A1.
- H+ [extracellular] + Tryptophanyl-Threonyl-Tyrosine [extracellular] -> H+ [cytosol] + Tryptophanyl-Threonyl-Tyrosine [cytosol]. Transport of TrpThrtyr, Extracellular, encoded by SLC15A1.
- H+ [cytosol] + Tryptophanyl-Threonyl-Tyrosine [cytosol] -> H+ [extracellular] + Tryptophanyl-Threonyl-Tyrosine [extracellular]. Transport of TrpThrtyr, Extracellular (reversible), encoded by SLC15A1.
- H+ [extracellular] + Tryptophanyl-Tyrosyl-Glutamine [extracellular] -> H+ [cytosol] + Tryptophanyl-Tyrosyl-Glutamine [cytosol]. Transport of TrptyrGln, Extracellular, encoded by SLC15A1.
- H+ [cytosol] + Tryptophanyl-Tyrosyl-Glutamine [cytosol] -> H+ [extracellular] + Tryptophanyl-Tyrosyl-Glutamine [extracellular]. Transport of TrptyrGln, Extracellular (reversible), encoded by SLC15A1.
- H+ [extracellular] + Tryptophanyl-Tyrosyl-Tyrosine [extracellular] -> H+ [cytosol] + Tryptophanyl-Tyrosyl-Tyrosine [cytosol]. Transport of Trptyrtyr, Extracellular, encoded by SLC15A1.
- H+ [cytosol] + Tryptophanyl-Tyrosyl-Tyrosine [cytosol] -> H+ [extracellular] + Tryptophanyl-Tyrosyl-Tyrosine [extracellular]. Transport of Trptyrtyr, Extracellular (reversible), encoded by SLC15A1.
- H+ [extracellular] + Tryptophanyl-Valyl-Aspartate [extracellular] -> H+ [cytosol] + Tryptophanyl-Valyl-Aspartate [cytosol]. Transport of TrpValAsp, Extracellular, encoded by SLC15A1.
- H+ [cytosol] + Tryptophanyl-Valyl-Aspartate [cytosol] -> H+ [extracellular] + Tryptophanyl-Valyl-Aspartate [extracellular]. Transport of TrpValAsp, Extracellular (reversible), encoded by SLC15A1.
- H+ [extracellular] + Tyrosyl-Alanine [extracellular] -> H+ [cytosol] + Tyrosyl-Alanine [cytosol]. Transport of TyrAla, Extracellular, encoded by SLC15A1.
- H+ [cytosol] + Tyrosyl-Alanine [cytosol] -> H+ [extracellular] + Tyrosyl-Alanine [extracellular]. Transport of TyrAla, Extracellular (reversible), encoded by SLC15A1.
- H+ [extracellular] + Tyrosyl-Alaninyl-Phenylalanine [extracellular] -> H+ [cytosol] + Tyrosyl-Alaninyl-Phenylalanine [cytosol]. Transport of TyrAlaPhe, Extracellular, encoded by SLC15A1.
- H+ [cytosol] + Tyrosyl-Alaninyl-Phenylalanine [cytosol] -> H+ [extracellular] + Tyrosyl-Alaninyl-Phenylalanine [extracellular]. Transport of TyrAlaPhe, Extracellular (reversible), encoded by SLC15A1.
- H+ [extracellular] + Tyrosyl-Arginyl-Glutamate [extracellular] -> H+ [cytosol] + Tyrosyl-Arginyl-Glutamate [cytosol]. Transport of TyrArgGlu, Extracellular, encoded by SLC15A1.
- H+ [cytosol] + Tyrosyl-Arginyl-Glutamate [cytosol] -> H+ [extracellular] + Tyrosyl-Arginyl-Glutamate [extracellular]. Transport of TyrArgGlu, Extracellular (reversible), encoded by SLC15A1.
- H+ [extracellular] + Tyrosyl-Arginyl-Serine [extracellular] -> H+ [cytosol] + Tyrosyl-Arginyl-Serine [cytosol]. Transport of TyrArgSer, Extracellular, encoded by SLC15A1.
- H+ [cytosol] + Tyrosyl-Arginyl-Serine [cytosol] -> H+ [extracellular] + Tyrosyl-Arginyl-Serine [extracellular]. Transport of TyrArgSer, Extracellular (reversible), encoded by SLC15A1.
- H+ [extracellular] + Tyrosyl-Aspartyl-Arginine [extracellular] -> H+ [cytosol] + Tyrosyl-Aspartyl-Arginine [cytosol]. Transport of TyrAspArg, Extracellular, encoded by SLC15A1.
- H+ [cytosol] + Tyrosyl-Aspartyl-Arginine [cytosol] -> H+ [extracellular] + Tyrosyl-Aspartyl-Arginine [extracellular]. Transport of TyrAspArg, Extracellular (reversible), encoded by SLC15A1.
- H+ [extracellular] + Tyrosyl-Cysteinyl-Glycine [extracellular] -> H+ [cytosol] + Tyrosyl-Cysteinyl-Glycine [cytosol]. Transport of TyrCysGly, Extracellular, encoded by SLC15A1.
- H+ [cytosol] + Tyrosyl-Cysteinyl-Glycine [cytosol] -> H+ [extracellular] + Tyrosyl-Cysteinyl-Glycine [extracellular]. Transport of TyrCysGly, Extracellular (reversible), encoded by SLC15A1.
- H+ [extracellular] + Tyrosyl-Cysteinyl-Threonine [extracellular] -> H+ [cytosol] + Tyrosyl-Cysteinyl-Threonine [cytosol]. Transport of TyrCysThr, Extracellular, encoded by SLC15A1.
- H+ [cytosol] + Tyrosyl-Cysteinyl-Threonine [cytosol] -> H+ [extracellular] + Tyrosyl-Cysteinyl-Threonine [extracellular]. Transport of TyrCysThr, Extracellular (reversible), encoded by SLC15A1.
- H+ [extracellular] + Tyrosyl-Glutamate [extracellular] -> H+ [cytosol] + Tyrosyl-Glutamate [cytosol]. Transport of TyrGlu, Extracellular, encoded by SLC15A1.
- H+ [cytosol] + Tyrosyl-Glutamate [cytosol] -> H+ [extracellular] + Tyrosyl-Glutamate [extracellular]. Transport of TyrGlu, Extracellular (reversible), encoded by SLC15A1.
- H+ [extracellular] + Tyrosyl-Leucyl-Arginine [extracellular] -> H+ [cytosol] + Tyrosyl-Leucyl-Arginine [cytosol]. Transport of TyrLeuArg, Extracellular, encoded by SLC15A1.
- H+ [cytosol] + Tyrosyl-Leucyl-Arginine [cytosol] -> H+ [extracellular] + Tyrosyl-Leucyl-Arginine [extracellular]. Transport of TyrLeuArg, Extracellular (reversible), encoded by SLC15A1.
- H+ [extracellular] + Tyrosyl-Phenylalanyl-Tyrosine [extracellular] -> H+ [cytosol] + Tyrosyl-Phenylalanyl-Tyrosine [cytosol]. Transport of TyrPhetyr, Extracellular, encoded by SLC15A1.
- H+ [cytosol] + Tyrosyl-Phenylalanyl-Tyrosine [cytosol] -> H+ [extracellular] + Tyrosyl-Phenylalanyl-Tyrosine [extracellular]. Transport of TyrPhetyr, Extracellular (reversible), encoded by SLC15A1.
- H+ [extracellular] + Tyrosyl-Threonine [extracellular] -> H+ [cytosol] + Tyrosyl-Threonine [cytosol]. Transport of TyrThr, Extracellular, encoded by SLC15A1.
- H+ [cytosol] + Tyrosyl-Threonine [cytosol] -> H+ [extracellular] + Tyrosyl-Threonine [extracellular]. Transport of TyrThr, Extracellular (reversible), encoded by SLC15A1.
- H+ [extracellular] + Tyrosyl-Tryptophanyl-Phenylalanine [extracellular] -> H+ [cytosol] + Tyrosyl-Tryptophanyl-Phenylalanine [cytosol]. Transport of TyrTrpPhe, Extracellular, encoded by SLC15A1.
- H+ [cytosol] + Tyrosyl-Tryptophanyl-Phenylalanine [cytosol] -> H+ [extracellular] + Tyrosyl-Tryptophanyl-Phenylalanine [extracellular]. Transport of TyrTrpPhe, Extracellular (reversible), encoded by SLC15A1.
- H+ [extracellular] + Tyrosyl-Tyrosine [extracellular] -> H+ [cytosol] + Tyrosyl-Tyrosine [cytosol]. Transport of Tyrtyr, Extracellular, encoded by SLC15A1.
- H+ [cytosol] + Tyrosyl-Tyrosine [cytosol] -> H+ [extracellular] + Tyrosyl-Tyrosine [extracellular]. Transport of Tyrtyr, Extracellular (reversible), encoded by SLC15A1.
- H+ [extracellular] + Tyrosyl-Valyl-Methionine [extracellular] -> H+ [cytosol] + Tyrosyl-Valyl-Methionine [cytosol]. Transport of TyrValMet, Extracellular, encoded by SLC15A1.
- H+ [cytosol] + Tyrosyl-Valyl-Methionine [cytosol] -> H+ [extracellular] + Tyrosyl-Valyl-Methionine [extracellular]. Transport of TyrValMet, Extracellular (reversible), encoded by SLC15A1.
- H+ [extracellular] + Valyl-Arginyl-Glycine [extracellular] -> H+ [cytosol] + Valyl-Arginyl-Glycine [cytosol]. Transport of ValArgGly, Extracellular, encoded by SLC15A1.
- H+ [cytosol] + Valyl-Arginyl-Glycine [cytosol] -> H+ [extracellular] + Valyl-Arginyl-Glycine [extracellular]. Transport of ValArgGly, Extracellular (reversible), encoded by SLC15A1.
- H+ [extracellular] + Valyl-Histidyl-Asparagine [extracellular] -> H+ [cytosol] + Valyl-Histidyl-Asparagine [cytosol]. Transport of ValHisAsn, Extracellular, encoded by SLC15A1.
- H+ [cytosol] + Valyl-Histidyl-Asparagine [cytosol] -> H+ [extracellular] + Valyl-Histidyl-Asparagine [extracellular]. Transport of ValHisAsn, Extracellular (reversible), encoded by SLC15A1.
- H+ [extracellular] + Valyl-Leucyl-Phenylalanine [extracellular] -> H+ [cytosol] + Valyl-Leucyl-Phenylalanine [cytosol]. Transport of ValLeuPhe, Extracellular, encoded by SLC15A1.
- H+ [cytosol] + Valyl-Leucyl-Phenylalanine [cytosol] -> H+ [extracellular] + Valyl-Leucyl-Phenylalanine [extracellular]. Transport of ValLeuPhe, Extracellular (reversible), encoded by SLC15A1.
- H+ [extracellular] + Valyl-Lysyl-Tyrosine [extracellular] -> H+ [cytosol] + Valyl-Lysyl-Tyrosine [cytosol]. Transport of ValLystyr, Extracellular, encoded by SLC15A1.
- H+ [cytosol] + Valyl-Lysyl-Tyrosine [cytosol] -> H+ [extracellular] + Valyl-Lysyl-Tyrosine [extracellular]. Transport of ValLystyr, Extracellular (reversible), encoded by SLC15A1.
- H+ [extracellular] + Valyl-Phenylalanyl-Arginine [extracellular] -> H+ [cytosol] + Valyl-Phenylalanyl-Arginine [cytosol]. Transport of ValPheArg, Extracellular, encoded by SLC15A1.
- H+ [cytosol] + Valyl-Phenylalanyl-Arginine [cytosol] -> H+ [extracellular] + Valyl-Phenylalanyl-Arginine [extracellular]. Transport of ValPheArg, Extracellular (reversible), encoded by SLC15A1.
- H+ [extracellular] + Valyl-Prolyl-Tryptophan [extracellular] -> H+ [cytosol] + Valyl-Prolyl-Tryptophan [cytosol]. Transport of ValProTrp, Extracellular, encoded by SLC15A1.
- H+ [cytosol] + Valyl-Prolyl-Tryptophan [cytosol] -> H+ [extracellular] + Valyl-Prolyl-Tryptophan [extracellular]. Transport of ValProTrp, Extracellular (reversible), encoded by SLC15A1.
- H+ [extracellular] + Valyl-Seryl-Arginine [extracellular] -> H+ [cytosol] + Valyl-Seryl-Arginine [cytosol]. Transport of ValSerArg, Extracellular, encoded by SLC15A1.
- H+ [cytosol] + Valyl-Seryl-Arginine [cytosol] -> H+ [extracellular] + Valyl-Seryl-Arginine [extracellular]. Transport of ValSerArg, Extracellular (reversible), encoded by SLC15A1.
- H+ [extracellular] + Valyl-Tryptophanyl-Phenylalanine [extracellular] -> H+ [cytosol] + Valyl-Tryptophanyl-Phenylalanine [cytosol]. Transport of ValTrpPhe, Extracellular, encoded by SLC15A1.
- H+ [cytosol] + Valyl-Tryptophanyl-Phenylalanine [cytosol] -> H+ [extracellular] + Valyl-Tryptophanyl-Phenylalanine [extracellular]. Transport of ValTrpPhe, Extracellular (reversible), encoded by SLC15A1.
- H+ [extracellular] + Valyl-Tryptophanyl-Valine [extracellular] -> H+ [cytosol] + Valyl-Tryptophanyl-Valine [cytosol]. Transport of ValTrpVal, Extracellular, encoded by SLC15A1.
- H+ [cytosol] + Valyl-Tryptophanyl-Valine [cytosol] -> H+ [extracellular] + Valyl-Tryptophanyl-Valine [extracellular]. Transport of ValTrpVal, Extracellular (reversible), encoded by SLC15A1.
- H+ [extracellular] + Valyl-Valine [extracellular] -> H+ [cytosol] + Valyl-Valine [cytosol]. Transport of ValVal, Extracellular, encoded by SLC15A1.
- H+ [cytosol] + Valyl-Valine [cytosol] -> H+ [extracellular] + Valyl-Valine [extracellular]. Transport of ValVal, Extracellular (reversible), encoded by SLC15A1.
- H+ [extracellular] + Tryptophanyl-Glycyl-Aspartate [extracellular] -> H+ [cytosol] + Tryptophanyl-Glycyl-Aspartate [cytosol]. Transport of TrpGlyAsp, Extracellular, encoded by SLC15A1.
- H+ [cytosol] + Tryptophanyl-Glycyl-Aspartate [cytosol] -> H+ [extracellular] + Tryptophanyl-Glycyl-Aspartate [extracellular]. Transport of TrpGlyAsp, Extracellular (reversible), encoded by SLC15A1.
- 1-Gamma-Linolenoyl-Cholesterol, Cholesterol-Ester (18:3, Delta 6, 9, 12) [extracellular] -> 1-Gamma-Linolenoyl-Cholesterol, Cholesterol-Ester (18:3, Delta 6, 9, 12) [cytosol]. Transport of 1-Gamma-Linolenoyl-Cholesterol, Cholesterol-Ester (18:3, Delta 6, 9, 12), no gene assigned.
- 1-Gamma-Linolenoyl-Cholesterol, Cholesterol-Ester (18:3, Delta 6, 9, 12) [cytosol] -> 1-Gamma-Linolenoyl-Cholesterol, Cholesterol-Ester (18:3, Delta 6, 9, 12) [lysosome]. Intracellular Transport of 1-Gamma-Linolenoyl-Cholesterol, Cholesterol-Ester (18:3, Delta 6, 9, 12), no gene assigned.
- 1-Gamma-Linolenoyl-Cholesterol, Cholesterol-Ester (18:3, Delta 6, 9, 12) [lysosome] -> 1-Gamma-Linolenoyl-Cholesterol, Cholesterol-Ester (18:3, Delta 6, 9, 12) [cytosol]. Intracellular Transport of 1-Gamma-Linolenoyl-Cholesterol, Cholesterol-Ester (18:3, Delta 6, 9, 12) (reversible), no gene assigned.
- 1-Gamma-Linolenoyl-Cholesterol, Cholesterol-Ester (18:3, Delta 6, 9, 12) [cytosol] -> 1-Gamma-Linolenoyl-Cholesterol, Cholesterol-Ester (18:3, Delta 6, 9, 12) [extracellular]. Transport of 1-Gamma-Linolenoyl-Cholesterol, Cholesterol-Ester (18:3, Delta 6, 9, 12) (reversible), no gene assigned.
- 1-Linoleoyl-Cholesterol, Cholesterol-Ester (18:2, Delta 9, 12) [extracellular] -> 1-Linoleoyl-Cholesterol, Cholesterol-Ester (18:2, Delta 9, 12) [cytosol]. Transport of 1-Gamma-Linolenoyl-Cholesterol, Cholesterol-Ester (18:2, Delta 9, 12), no gene assigned.
- 1-Linoleoyl-Cholesterol, Cholesterol-Ester (18:2, Delta 9, 12) [cytosol] -> 1-Linoleoyl-Cholesterol, Cholesterol-Ester (18:2, Delta 9, 12) [lysosome]. Intracellular Transport of 1-Linoleoyl-Cholesterol, Cholesterol-Ester (18:2, Delta 9, 12), no gene assigned.
- 1-Linoleoyl-Cholesterol, Cholesterol-Ester (18:2, Delta 9, 12) [lysosome] -> 1-Linoleoyl-Cholesterol, Cholesterol-Ester (18:2, Delta 9, 12) [cytosol]. Intracellular Transport of 1-Linoleoyl-Cholesterol, Cholesterol-Ester (18:2, Delta 9, 12) (reversible), no gene assigned.
- 1-Linoleoyl-Cholesterol, Cholesterol-Ester (18:2, Delta 9, 12) [cytosol] -> 1-Linoleoyl-Cholesterol, Cholesterol-Ester (18:2, Delta 9, 12) [extracellular]. Transport of 1-Gamma-Linolenoyl-Cholesterol, Cholesterol-Ester (18:2, Delta 9, 12) (reversible), no gene assigned.
- 1-Vaccenoyl-Cholesterol, Cholesterol-Ester (18:1, Delta 11) [extracellular] -> 1-Vaccenoyl-Cholesterol, Cholesterol-Ester (18:1, Delta 11) [cytosol]. Transport of 1-Vaccenoyl-Cholesterol, Cholesterol-Ester (18:1, Delta 11), no gene assigned.
- 1-Vaccenoyl-Cholesterol, Cholesterol-Ester (18:1, Delta 11) [cytosol] -> 1-Vaccenoyl-Cholesterol, Cholesterol-Ester (18:1, Delta 11) [lysosome]. Intracellular Transport of 1-Vaccenoyl-Cholesterol, Cholesterol-Ester (18:1, Delta 11), no gene assigned.
- 1-Vaccenoyl-Cholesterol, Cholesterol-Ester (18:1, Delta 11) [lysosome] -> 1-Vaccenoyl-Cholesterol, Cholesterol-Ester (18:1, Delta 11) [cytosol]. Intracellular Transport of 1-Vaccenoyl-Cholesterol, Cholesterol-Ester (18:1, Delta 11) (reversible), no gene assigned.
- 1-Vaccenoyl-Cholesterol, Cholesterol-Ester (18:1, Delta 11) [cytosol] -> 1-Vaccenoyl-Cholesterol, Cholesterol-Ester (18:1, Delta 11) [extracellular]. Transport of 1-Vaccenoyl-Cholesterol, Cholesterol-Ester (18:1, Delta 11) (reversible), no gene assigned.
- 1-Timnodnoyl-Cholesterol, Cholesterol-Ester (20:5, Delta 5,8,11,14,17) [extracellular] -> 1-Timnodnoyl-Cholesterol, Cholesterol-Ester (20:5, Delta 5,8,11,14,17) [cytosol]. Transport of 1-Timnodnoyl-Cholesterol, Cholesterol-Ester (20:5, Delta 5, 8, 11, 14, 17), no gene assigned.
- 1-Timnodnoyl-Cholesterol, Cholesterol-Ester (20:5, Delta 5,8,11,14,17) [cytosol] -> 1-Timnodnoyl-Cholesterol, Cholesterol-Ester (20:5, Delta 5,8,11,14,17) [lysosome]. Intracellular Transport of 1-Timnodnoyl-Cholesterol, Cholesterol-Ester (20:5, Delta 5, 8, 11, 14, 17), no gene assigned.
- 1-Timnodnoyl-Cholesterol, Cholesterol-Ester (20:5, Delta 5,8,11,14,17) [lysosome] -> 1-Timnodnoyl-Cholesterol, Cholesterol-Ester (20:5, Delta 5,8,11,14,17) [cytosol]. Intracellular Transport of 1-Timnodnoyl-Cholesterol, Cholesterol-Ester (20:5, Delta 5, 8, 11, 14, 17) (reversible), no gene assigned.
- 1-Timnodnoyl-Cholesterol, Cholesterol-Ester (20:5, Delta 5,8,11,14,17) [cytosol] -> 1-Timnodnoyl-Cholesterol, Cholesterol-Ester (20:5, Delta 5,8,11,14,17) [extracellular]. Transport of 1-Timnodnoyl-Cholesterol, Cholesterol-Ester (20:5, Delta 5, 8, 11, 14, 17) (reversible), no gene assigned.
- Cholesteryl Arachidonate, Cholesterol-Ester (20:4, Delta 5,8,11,14) [extracellular] -> Cholesteryl Arachidonate, Cholesterol-Ester (20:4, Delta 5,8,11,14) [cytosol]. Transport of Cholesteryl Arachidonate, Cholesterol-Ester (20:4, Delta 5, 8, 11, 14), no gene assigned.
- Cholesteryl Arachidonate, Cholesterol-Ester (20:4, Delta 5,8,11,14) [cytosol] -> Cholesteryl Arachidonate, Cholesterol-Ester (20:4, Delta 5,8,11,14) [lysosome]. Intracellular Transport of Cholesteryl Arachidonate, Cholesterol-Ester (20:4, Delta 5, 8, 11, 14), no gene assigned.
- Cholesteryl Arachidonate, Cholesterol-Ester (20:4, Delta 5,8,11,14) [lysosome] -> Cholesteryl Arachidonate, Cholesterol-Ester (20:4, Delta 5,8,11,14) [cytosol]. Intracellular Transport of Cholesteryl Arachidonate, Cholesterol-Ester (20:4, Delta 5, 8, 11, 14) (reversible), no gene assigned.
- Cholesteryl Arachidonate, Cholesterol-Ester (20:4, Delta 5,8,11,14) [cytosol] -> Cholesteryl Arachidonate, Cholesterol-Ester (20:4, Delta 5,8,11,14) [extracellular]. Transport of Cholesteryl Arachidonate, Cholesterol-Ester (20:4, Delta 5, 8, 11, 14) (reversible), no gene assigned.
- Cholesteryl Docosahexanoate, Cholesterol-Ester (22:6, Delta 4,7,10,13,16,19) [extracellular] -> Cholesteryl Docosahexanoate, Cholesterol-Ester (22:6, Delta 4,7,10,13,16,19) [cytosol]. Transport of Cholesteryl Docosahexanoate, Cholesterol-Ester (22:6, Delta 4, 7, 10, 13, 16, 19), no gene assigned.
- Cholesteryl Docosahexanoate, Cholesterol-Ester (22:6, Delta 4,7,10,13,16,19) [cytosol] -> Cholesteryl Docosahexanoate, Cholesterol-Ester (22:6, Delta 4,7,10,13,16,19) [lysosome]. Intracellular Transport of Cholesteryl Docosahexanoate, Cholesterol-Ester (22:6, Delta 4, 7, 10, 13, 16, 19), no gene assigned.
- Cholesteryl Docosahexanoate, Cholesterol-Ester (22:6, Delta 4,7,10,13,16,19) [lysosome] -> Cholesteryl Docosahexanoate, Cholesterol-Ester (22:6, Delta 4,7,10,13,16,19) [cytosol]. Intracellular Transport of Cholesteryl Docosahexanoate, Cholesterol-Ester (22:6, Delta 4, 7, 10, 13, 16, 19) (reversible), no gene assigned.
- Cholesteryl Docosahexanoate, Cholesterol-Ester (22:6, Delta 4,7,10,13,16,19) [cytosol] -> Cholesteryl Docosahexanoate, Cholesterol-Ester (22:6, Delta 4,7,10,13,16,19) [extracellular]. Transport of Cholesteryl Docosahexanoate, Cholesterol-Ester (22:6, Delta 4, 7, 10, 13, 16, 19) (reversible), no gene assigned.
- Dodecanedioyl Carnitine [extracellular] -> Dodecanedioyl Carnitine [cytosol]. Transport of Dodecanedioyl Carnitine, no gene assigned.
- Dodecanedioyl Carnitine [cytosol] -> Dodecanedioyl Carnitine [extracellular]. Transport of Dodecanedioyl Carnitine (reversible), no gene assigned.
- 3alpha,7alpha,12alpha-trihydroxy-5beta-cholestanate [cytosol] + Na+ [cytosol] -> Na+ [extracellular] + 3alpha,7alpha,12alpha-trihydroxy-5beta-cholestanate [extracellular]. Transport of 3Alpha, 7Alpha, 12Alpha-Trihydroxy-5Beta-Cholestanoate, Sodium Symport, encoded by SLC10A1.
- Na+ [extracellular] + 3alpha,7alpha,12alpha-trihydroxy-5beta-cholestanate [extracellular] -> 3alpha,7alpha,12alpha-trihydroxy-5beta-cholestanate [cytosol] + Na+ [cytosol]. Transport of 3Alpha, 7Alpha, 12Alpha-Trihydroxy-5Beta-Cholestanoate, Sodium Symport (reversible), encoded by SLC10A1.
- 3alpha,7alpha,12alpha-trihydroxy-5beta-cholestanate -> pmet_HMR_1619 in the cytosol. (arm), encoded by SLC27A5 or SLC27A2.
- pmet_HMR_1619 [cytosol] + 0.00017815 prot_Q9Y2P5 [extracellular] -> 3alpha,7alpha,12alpha-trihydroxy-5beta-cholestanate [endoplasmic reticulum]. (No1), encoded by SLC27A5.
- 3alpha,7alpha,12alpha-trihydroxy-5beta-cholestanate -> pmet_HMR_1619_REV in the endoplasmic reticulum. (reversible) (arm), encoded by SLC27A5 or SLC27A2.
- 0.00017815 prot_Q9Y2P5 [extracellular] + pmet_HMR_1619_REV [endoplasmic reticulum] -> 3alpha,7alpha,12alpha-trihydroxy-5beta-cholestanate [cytosol]. (reversible) (No1), encoded by SLC27A5.
- 3alpha,7alpha,12alpha-trihydroxy-5beta-cholestanate -> pmet_HMR_1620 in the cytosol. (arm), encoded by SLC27A5 or SLC27A2.
- 0.00017815 prot_Q9Y2P5 [extracellular] + pmet_HMR_1620 [cytosol] -> 3alpha,7alpha,12alpha-trihydroxy-5beta-cholestanate [mitochondria]. (No1), encoded by SLC27A5.
- 3alpha,7alpha,12alpha-trihydroxy-5beta-cholestanate -> pmet_HMR_1620_REV in the mitochondria. (reversible) (arm), encoded by SLC27A5 or SLC27A2.
- 0.00017815 prot_Q9Y2P5 [extracellular] + pmet_HMR_1620_REV [mitochondria] -> 3alpha,7alpha,12alpha-trihydroxy-5beta-cholestanate [cytosol]. (reversible) (No1), encoded by SLC27A5.
- 0.00023148 prot_O14975 [extracellular] + pmet_HMR_1620_REV [mitochondria] -> 3alpha,7alpha,12alpha-trihydroxy-5beta-cholestanate [cytosol]. (reversible) (No2), encoded by SLC27A2.
- 0.00023148 prot_O14975 [extracellular] + pmet_HMR_1620 [cytosol] -> 3alpha,7alpha,12alpha-trihydroxy-5beta-cholestanate [mitochondria]. (No2), encoded by SLC27A2.
- 0.00023148 prot_O14975 [extracellular] + pmet_HMR_1619_REV [endoplasmic reticulum] -> 3alpha,7alpha,12alpha-trihydroxy-5beta-cholestanate [cytosol]. (reversible) (No2), encoded by SLC27A2.
- 0.00023148 prot_O14975 [extracellular] + pmet_HMR_1619 [cytosol] -> 3alpha,7alpha,12alpha-trihydroxy-5beta-cholestanate [endoplasmic reticulum]. (No2), encoded by SLC27A2.
- H+ [extracellular] + phenylpyruvate [extracellular] -> H+ [cytosol] + phenylpyruvate [cytosol]. Transport of Phenylpyruvate via Proton Symport, encoded by SLC16A7 or SLC16A3 or SLC16A1.
- H+ [cytosol] + phenylpyruvate [cytosol] -> H+ [extracellular] + phenylpyruvate [extracellular]. Transport of Phenylpyruvate via Proton Symport (reversible), encoded by SLC16A7 or SLC16A3 or SLC16A1.
- H+ [cytosol] + phenylpyruvate [cytosol] -> H+ [mitochondria] + phenylpyruvate [mitochondria]. Transport of Phenylpyruvate via Proton Symport, Mitochondrial (reversible), encoded by MPC1 and MPC2.
- H+ [mitochondria] + phenylpyruvate [mitochondria] -> H+ [cytosol] + phenylpyruvate [cytosol]. Transport of Phenylpyruvate via Proton Symport, Mitochondrial, encoded by MPC1 and MPC2.
- 2-Linoleoylglycerophosphocholine [extracellular] -> 2-Linoleoylglycerophosphocholine [cytosol]. Transport of 2-Linoleoylglycerophosphocholine, Vescicular, no gene assigned.
- ATP + H2O + 2-Linoleoylglycerophosphocholine -> pmet_PCHOL2LINL_HSABCt in the cytosol. Transport of 2-Linoleoylglycerophosphocholine (arm), encoded by ATP8B2 or ATP10A.
- 2.1786e-06 prot_P98198 [extracellular] + pmet_PCHOL2LINL_HSABCt [cytosol] -> ADP [cytosol] + H+ [cytosol] + Pi [cytosol] + 2-Linoleoylglycerophosphocholine [extracellular]. Transport of 2-Linoleoylglycerophosphocholine (No1), encoded by ATP8B2.
- 2.1786e-06 prot_O60312 [extracellular] + pmet_PCHOL2LINL_HSABCt [cytosol] -> ADP [cytosol] + H+ [cytosol] + Pi [cytosol] + 2-Linoleoylglycerophosphocholine [extracellular]. Transport of 2-Linoleoylglycerophosphocholine (No2), encoded by ATP10A.
- 2-Oleoylglycerophosphocholine [extracellular] -> 2-Oleoylglycerophosphocholine [cytosol]. Transport of 2-Oleoylglycerophosphocholine, Vescicular, no gene assigned.
- ATP + H2O + 2-Oleoylglycerophosphocholine -> pmet_PCHOL2OLE_HSABCt in the cytosol. Transport of 2-Oleoylglycerophosphocholine (arm), encoded by ATP8B2 or ATP10A.
- 2.1786e-06 prot_P98198 [extracellular] + pmet_PCHOL2OLE_HSABCt [cytosol] -> ADP [cytosol] + H+ [cytosol] + Pi [cytosol] + 2-Oleoylglycerophosphocholine [extracellular]. Transport of 2-Oleoylglycerophosphocholine (No1), encoded by ATP8B2.
- 2.1786e-06 prot_O60312 [extracellular] + pmet_PCHOL2OLE_HSABCt [cytosol] -> ADP [cytosol] + H+ [cytosol] + Pi [cytosol] + 2-Oleoylglycerophosphocholine [extracellular]. Transport of 2-Oleoylglycerophosphocholine (No2), encoded by ATP10A.
- 2-Stearoylglycerophosphocholine [extracellular] -> 2-Stearoylglycerophosphocholine [cytosol]. Transport of 2-Stearoylglycerophosphocholine, Vescicular, no gene assigned.
- ATP + H2O + 2-Stearoylglycerophosphocholine -> pmet_PCHOL2STE_HSABCt in the cytosol. Transport of 2-Stearoylglycerophosphocholine (arm), encoded by ATP8B2 or ATP10A.
- 2.1786e-06 prot_P98198 [extracellular] + pmet_PCHOL2STE_HSABCt [cytosol] -> ADP [cytosol] + H+ [cytosol] + Pi [cytosol] + 2-Stearoylglycerophosphocholine [extracellular]. Transport of 2-Stearoylglycerophosphocholine (No1), encoded by ATP8B2.
- 2.1786e-06 prot_O60312 [extracellular] + pmet_PCHOL2STE_HSABCt [cytosol] -> ADP [cytosol] + H+ [cytosol] + Pi [cytosol] + 2-Stearoylglycerophosphocholine [extracellular]. Transport of 2-Stearoylglycerophosphocholine (No2), encoded by ATP10A.
- 1-Arachidonoyl-Glycero-3-Phosphocholine [extracellular] -> 1-Arachidonoyl-Glycero-3-Phosphocholine [cytosol]. Transport of 1-Arachidonoyl-Glycero-3-Phosphocholine, Vescicular, no gene assigned.
- ATP + H2O + 1-Arachidonoyl-Glycero-3-Phosphocholine -> pmet_PCHOLAR_HSABCt in the cytosol. Transport of 1-Arachidonoyl-Glycero-3-Phosphocholine (arm), encoded by ATP8B2 or ATP10A.
- 2.1786e-06 prot_P98198 [extracellular] + pmet_PCHOLAR_HSABCt [cytosol] -> ADP [cytosol] + H+ [cytosol] + Pi [cytosol] + 1-Arachidonoyl-Glycero-3-Phosphocholine [extracellular]. Transport of 1-Arachidonoyl-Glycero-3-Phosphocholine (No1), encoded by ATP8B2.
- 2.1786e-06 prot_O60312 [extracellular] + pmet_PCHOLAR_HSABCt [cytosol] -> ADP [cytosol] + H+ [cytosol] + Pi [cytosol] + 1-Arachidonoyl-Glycero-3-Phosphocholine [extracellular]. Transport of 1-Arachidonoyl-Glycero-3-Phosphocholine (No2), encoded by ATP10A.
- 1-Docosahexaenoylglycerophosphocholine [extracellular] -> 1-Docosahexaenoylglycerophosphocholine [cytosol]. Transport of 1-Docosahexaenoylglycerophosphocholine, Vescicular, no gene assigned.
- ATP + H2O + 1-Docosahexaenoylglycerophosphocholine -> pmet_PCHOLDOC_HSABCt in the cytosol. Transport of 1-Docosahexaenoylglycerophosphocholine (arm), encoded by ATP8B2 or ATP10A.
- 2.1786e-06 prot_P98198 [extracellular] + pmet_PCHOLDOC_HSABCt [cytosol] -> ADP [cytosol] + H+ [cytosol] + Pi [cytosol] + 1-Docosahexaenoylglycerophosphocholine [extracellular]. Transport of 1-Docosahexaenoylglycerophosphocholine (No1), encoded by ATP8B2.
- 2.1786e-06 prot_O60312 [extracellular] + pmet_PCHOLDOC_HSABCt [cytosol] -> ADP [cytosol] + H+ [cytosol] + Pi [cytosol] + 1-Docosahexaenoylglycerophosphocholine [extracellular]. Transport of 1-Docosahexaenoylglycerophosphocholine (No2), encoded by ATP10A.
- 1-Eicosadienoylglycerophosphocholine (Delta 11,14) [extracellular] -> 1-Eicosadienoylglycerophosphocholine (Delta 11,14) [cytosol]. Transport of 1-Eicosadienoylglycerophosphocholine (Delta 11, 14), Vescicular, no gene assigned.
- ATP + H2O + 1-Eicosadienoylglycerophosphocholine (Delta 11,14) -> pmet_PCHOLEIC_HSABCt in the cytosol. Transport of 1-Eicosadienoylglycerophosphocholine (Delta 11, 14) (arm), encoded by ATP8B2 or ATP10A.
- 2.1786e-06 prot_P98198 [extracellular] + pmet_PCHOLEIC_HSABCt [cytosol] -> ADP [cytosol] + H+ [cytosol] + Pi [cytosol] + 1-Eicosadienoylglycerophosphocholine (Delta 11,14) [extracellular]. Transport of 1-Eicosadienoylglycerophosphocholine (Delta 11, 14) (No1), encoded by ATP8B2.
- 2.1786e-06 prot_O60312 [extracellular] + pmet_PCHOLEIC_HSABCt [cytosol] -> ADP [cytosol] + H+ [cytosol] + Pi [cytosol] + 1-Eicosadienoylglycerophosphocholine (Delta 11,14) [extracellular]. Transport of 1-Eicosadienoylglycerophosphocholine (Delta 11, 14) (No2), encoded by ATP10A.
- 1-Eicosatrienoylglycerophosphocholine (Delta 11, 14, 17) [extracellular] -> 1-Eicosatrienoylglycerophosphocholine (Delta 11, 14, 17) [cytosol]. Transport of 1-Eicosatrienoylglycerophosphocholine (Delta 11, 14, 17), Vescicular, no gene assigned.
- ATP + H2O + 1-Eicosatrienoylglycerophosphocholine (Delta 11, 14, 17) -> pmet_PCHOLET_HSABCt in the cytosol. Transport of 1-Eicosatrienoylglycerophosphocholine (Delta 11, 14, 17) (arm), encoded by ATP8B2 or ATP10A.
- 2.1786e-06 prot_P98198 [extracellular] + pmet_PCHOLET_HSABCt [cytosol] -> ADP [cytosol] + H+ [cytosol] + Pi [cytosol] + 1-Eicosatrienoylglycerophosphocholine (Delta 11, 14, 17) [extracellular]. Transport of 1-Eicosatrienoylglycerophosphocholine (Delta 11, 14, 17) (No1), encoded by ATP8B2.
- 2.1786e-06 prot_O60312 [extracellular] + pmet_PCHOLET_HSABCt [cytosol] -> ADP [cytosol] + H+ [cytosol] + Pi [cytosol] + 1-Eicosatrienoylglycerophosphocholine (Delta 11, 14, 17) [extracellular]. Transport of 1-Eicosatrienoylglycerophosphocholine (Delta 11, 14, 17) (No2), encoded by ATP10A.
- 1-Heptadecanoylglycerophosphocholine [extracellular] -> 1-Heptadecanoylglycerophosphocholine [cytosol]. Transport of 1-Heptadecanoylglycerophosphocholine, Vescicular, no gene assigned.
- ATP + H2O + 1-Heptadecanoylglycerophosphocholine -> pmet_PCHOLHEP_HSABCt in the cytosol. Transport of 1-Heptadecanoylglycerophosphocholine (arm), encoded by ATP8B2 or ATP10A.
- 2.1786e-06 prot_P98198 [extracellular] + pmet_PCHOLHEP_HSABCt [cytosol] -> ADP [cytosol] + H+ [cytosol] + Pi [cytosol] + 1-Heptadecanoylglycerophosphocholine [extracellular]. Transport of 1-Heptadecanoylglycerophosphocholine (No1), encoded by ATP8B2.
- 2.1786e-06 prot_O60312 [extracellular] + pmet_PCHOLHEP_HSABCt [cytosol] -> ADP [cytosol] + H+ [cytosol] + Pi [cytosol] + 1-Heptadecanoylglycerophosphocholine [extracellular]. Transport of 1-Heptadecanoylglycerophosphocholine (No2), encoded by ATP10A.
- 1-Linoleoylglycerophosphocholine (Delta 9,12) [extracellular] -> 1-Linoleoylglycerophosphocholine (Delta 9,12) [cytosol]. Transport of 1-Linoleoylglycerophosphocholine (Delta 9, 12), Vescicular (EC 3.6.3.44, 3.6.3.1), no gene assigned.
- ATP + H2O + 1-Linoleoylglycerophosphocholine (Delta 9,12) -> pmet_PCHOLLINL_HSABCt in the cytosol. Transport of 1-Linoleoylglycerophosphocholine (Delta 9, 12) (arm), encoded by ATP8B2 or ATP10A.
- 2.1786e-06 prot_P98198 [extracellular] + pmet_PCHOLLINL_HSABCt [cytosol] -> ADP [cytosol] + H+ [cytosol] + Pi [cytosol] + 1-Linoleoylglycerophosphocholine (Delta 9,12) [extracellular]. Transport of 1-Linoleoylglycerophosphocholine (Delta 9, 12) (No1), encoded by ATP8B2.
- 2.1786e-06 prot_O60312 [extracellular] + pmet_PCHOLLINL_HSABCt [cytosol] -> ADP [cytosol] + H+ [cytosol] + Pi [cytosol] + 1-Linoleoylglycerophosphocholine (Delta 9,12) [extracellular]. Transport of 1-Linoleoylglycerophosphocholine (Delta 9, 12) (No2), encoded by ATP10A.
- 1-Myristoylglycerophosphocholine [extracellular] -> 1-Myristoylglycerophosphocholine [cytosol]. Transport of 1-Myristoylglycerophosphocholine, Vescicular, no gene assigned.
- ATP + H2O + 1-Myristoylglycerophosphocholine -> pmet_PCHOLMYR_HsABCt in the cytosol. Transport of 1-Myristoylglycerophosphocholine (arm), encoded by ATP8B2 or ATP10A.
- 2.1786e-06 prot_P98198 [extracellular] + pmet_PCHOLMYR_HsABCt [cytosol] -> ADP [cytosol] + H+ [cytosol] + Pi [cytosol] + 1-Myristoylglycerophosphocholine [extracellular]. Transport of 1-Myristoylglycerophosphocholine (No1), encoded by ATP8B2.
- 2.1786e-06 prot_O60312 [extracellular] + pmet_PCHOLMYR_HsABCt [cytosol] -> ADP [cytosol] + H+ [cytosol] + Pi [cytosol] + 1-Myristoylglycerophosphocholine [extracellular]. Transport of 1-Myristoylglycerophosphocholine (No2), encoded by ATP10A.
- 1-Pentadecanoylglycerophosphocholine, Sn1-Lpc (15:0) [extracellular] -> 1-Pentadecanoylglycerophosphocholine, Sn1-Lpc (15:0) [cytosol]. Transport of 1-Pentadecanoylglycerophosphocholine, Sn1-Lpc (15:0), Vescicular, no gene assigned.
- ATP + H2O + 1-Pentadecanoylglycerophosphocholine, Sn1-Lpc (15:0) -> pmet_PCHOLN15_HSABCt in the cytosol. Transport of 1-Pentadecanoylglycerophosphocholine, Sn1-Lpc (15:0) (arm), encoded by ATP8B2 or ATP10A.
- 2.1786e-06 prot_P98198 [extracellular] + pmet_PCHOLN15_HSABCt [cytosol] -> ADP [cytosol] + H+ [cytosol] + Pi [cytosol] + 1-Pentadecanoylglycerophosphocholine, Sn1-Lpc (15:0) [extracellular]. Transport of 1-Pentadecanoylglycerophosphocholine, Sn1-Lpc (15:0) (No1), encoded by ATP8B2.
- 2.1786e-06 prot_O60312 [extracellular] + pmet_PCHOLN15_HSABCt [cytosol] -> ADP [cytosol] + H+ [cytosol] + Pi [cytosol] + 1-Pentadecanoylglycerophosphocholine, Sn1-Lpc (15:0) [extracellular]. Transport of 1-Pentadecanoylglycerophosphocholine, Sn1-Lpc (15:0) (No2), encoded by ATP10A.
- 1-Octadeca-Trienoylglycerophosphocholine, Sn1-Lpc (18:3, Delta 9, 12, 15) [extracellular] -> 1-Octadeca-Trienoylglycerophosphocholine, Sn1-Lpc (18:3, Delta 9, 12, 15) [cytosol]. Transport of 1-Octadeca-Trienoylglycerophosphocholine, Sn1-Lpc (18:3, Delta 9, 12, 15), Vescicular, no gene assigned.
- ATP + H2O + 1-Octadeca-Trienoylglycerophosphocholine, Sn1-Lpc (18:3, Delta 9, 12, 15) -> pmet_PCHOLN183_HSABCt in the cytosol. Transport of 1-Octadeca-Trienoylglycerophosphocholine, Sn1-Lpc (18:3, Delta 9, 12, 15) (arm), encoded by ATP8B2 or ATP10A.
- 2.1786e-06 prot_P98198 [extracellular] + pmet_PCHOLN183_HSABCt [cytosol] -> ADP [cytosol] + H+ [cytosol] + Pi [cytosol] + 1-Octadeca-Trienoylglycerophosphocholine, Sn1-Lpc (18:3, Delta 9, 12, 15) [extracellular]. Transport of 1-Octadeca-Trienoylglycerophosphocholine, Sn1-Lpc (18:3, Delta 9, 12, 15) (No1), encoded by ATP8B2.
- 2.1786e-06 prot_O60312 [extracellular] + pmet_PCHOLN183_HSABCt [cytosol] -> ADP [cytosol] + H+ [cytosol] + Pi [cytosol] + 1-Octadeca-Trienoylglycerophosphocholine, Sn1-Lpc (18:3, Delta 9, 12, 15) [extracellular]. Transport of 1-Octadeca-Trienoylglycerophosphocholine, Sn1-Lpc (18:3, Delta 9, 12, 15) (No2), encoded by ATP10A.
- 1-Octadeca-Trienoylglycerophosphocholine, Sn1-Lpc (18:3, Delta 6, 9, 12) [extracellular] -> 1-Octadeca-Trienoylglycerophosphocholine, Sn1-Lpc (18:3, Delta 6, 9, 12) [cytosol]. Transport of 1-Octadeca-Trienoylglycerophosphocholine, Sn1-Lpc (18:3, Delta 6, 9, 12), Vescicular, no gene assigned.
- ATP + H2O + 1-Octadeca-Trienoylglycerophosphocholine, Sn1-Lpc (18:3, Delta 6, 9, 12) -> pmet_PCHOLN1836_HSABCt in the cytosol. Transport of 1-Octadeca-Trienoylglycerophosphocholine, Sn1-Lpc (18:3, Delta 6, 9, 12) (arm), encoded by ATP8B2 or ATP10A.
- 2.1786e-06 prot_P98198 [extracellular] + pmet_PCHOLN1836_HSABCt [cytosol] -> ADP [cytosol] + H+ [cytosol] + Pi [cytosol] + 1-Octadeca-Trienoylglycerophosphocholine, Sn1-Lpc (18:3, Delta 6, 9, 12) [extracellular]. Transport of 1-Octadeca-Trienoylglycerophosphocholine, Sn1-Lpc (18:3, Delta 6, 9, 12) (No1), encoded by ATP8B2.
- 2.1786e-06 prot_O60312 [extracellular] + pmet_PCHOLN1836_HSABCt [cytosol] -> ADP [cytosol] + H+ [cytosol] + Pi [cytosol] + 1-Octadeca-Trienoylglycerophosphocholine, Sn1-Lpc (18:3, Delta 6, 9, 12) [extracellular]. Transport of 1-Octadeca-Trienoylglycerophosphocholine, Sn1-Lpc (18:3, Delta 6, 9, 12) (No2), encoded by ATP10A.
- 1-Nonadecanoylglycerophosphocholine, Sn1-Lpc (19:0) [extracellular] -> 1-Nonadecanoylglycerophosphocholine, Sn1-Lpc (19:0) [cytosol]. Transport of 1-NoNADecanoylglycerophosphocholine, Sn1-Lpc (19:0), Vescicular (EC 3.6.3.44, 3.6.3.1), no gene assigned.
- ATP + H2O + 1-Nonadecanoylglycerophosphocholine, Sn1-Lpc (19:0) -> pmet_PCHOLN19_HSABCt in the cytosol. Transport of 1-NoNADecanoylglycerophosphocholine, Sn1-Lpc (19:0) (arm), encoded by ATP8B2 or ATP10A.
- 2.1786e-06 prot_P98198 [extracellular] + pmet_PCHOLN19_HSABCt [cytosol] -> ADP [cytosol] + H+ [cytosol] + Pi [cytosol] + 1-Nonadecanoylglycerophosphocholine, Sn1-Lpc (19:0) [extracellular]. Transport of 1-NoNADecanoylglycerophosphocholine, Sn1-Lpc (19:0) (No1), encoded by ATP8B2.
- 2.1786e-06 prot_O60312 [extracellular] + pmet_PCHOLN19_HSABCt [cytosol] -> ADP [cytosol] + H+ [cytosol] + Pi [cytosol] + 1-Nonadecanoylglycerophosphocholine, Sn1-Lpc (19:0) [extracellular]. Transport of 1-NoNADecanoylglycerophosphocholine, Sn1-Lpc (19:0) (No2), encoded by ATP10A.
- 1-Eicosenoylglycerophosphocholine (Delta 11) ,Sn1-Lpc (20:1) [extracellular] -> 1-Eicosenoylglycerophosphocholine (Delta 11) ,Sn1-Lpc (20:1) [cytosol]. Transport of 1-Eicosenoylglycerophosphocholine (Delta 11) , Sn1-Lpc (20:1), Vescicular (EC 3.6.3.44, 3.6.3.1), no gene assigned.
- ATP + H2O + 1-Eicosenoylglycerophosphocholine (Delta 11) ,Sn1-Lpc (20:1) -> pmet_PCHOLN201_HSABCt in the cytosol. Transport of 1-Eicosenoylglycerophosphocholine (Delta 11) , Sn1-Lpc (20:1) (arm), encoded by ATP8B2 or ATP10A.
- 2.1786e-06 prot_P98198 [extracellular] + pmet_PCHOLN201_HSABCt [cytosol] -> ADP [cytosol] + H+ [cytosol] + Pi [cytosol] + 1-Eicosenoylglycerophosphocholine (Delta 11) ,Sn1-Lpc (20:1) [extracellular]. Transport of 1-Eicosenoylglycerophosphocholine (Delta 11) , Sn1-Lpc (20:1) (No1), encoded by ATP8B2.
- 2.1786e-06 prot_O60312 [extracellular] + pmet_PCHOLN201_HSABCt [cytosol] -> ADP [cytosol] + H+ [cytosol] + Pi [cytosol] + 1-Eicosenoylglycerophosphocholine (Delta 11) ,Sn1-Lpc (20:1) [extracellular]. Transport of 1-Eicosenoylglycerophosphocholine (Delta 11) , Sn1-Lpc (20:1) (No2), encoded by ATP10A.
- 1-Dihomo-Linolenoylglycerophosphocholine (20:3, Delta 8, 11, 14), Lysopc A C20:3 [extracellular] -> 1-Dihomo-Linolenoylglycerophosphocholine (20:3, Delta 8, 11, 14), Lysopc A C20:3 [cytosol]. Transport of 1-Dihomo-Linolenoylglycerophosphocholine (20:3, Delta 8, 11, 14), Lysopc A C20:3, Vescicular (EC 3.6.3.44, 3.6.3.1), no gene assigned.
- ATP + H2O + 1-Dihomo-Linolenoylglycerophosphocholine (20:3, Delta 8, 11, 14), Lysopc A C20:3 -> pmet_PCHOLN203_HSABCt in the cytosol. Transport of 1-Dihomo-Linolenoylglycerophosphocholine (20:3, Delta 8, 11, 14), Lysopc A C20:3 (arm), encoded by ATP8B2 or ATP10A.
- 2.1786e-06 prot_P98198 [extracellular] + pmet_PCHOLN203_HSABCt [cytosol] -> ADP [cytosol] + H+ [cytosol] + Pi [cytosol] + 1-Dihomo-Linolenoylglycerophosphocholine (20:3, Delta 8, 11, 14), Lysopc A C20:3 [extracellular]. Transport of 1-Dihomo-Linolenoylglycerophosphocholine (20:3, Delta 8, 11, 14), Lysopc A C20:3 (No1), encoded by ATP8B2.
- 2.1786e-06 prot_O60312 [extracellular] + pmet_PCHOLN203_HSABCt [cytosol] -> ADP [cytosol] + H+ [cytosol] + Pi [cytosol] + 1-Dihomo-Linolenoylglycerophosphocholine (20:3, Delta 8, 11, 14), Lysopc A C20:3 [extracellular]. Transport of 1-Dihomo-Linolenoylglycerophosphocholine (20:3, Delta 8, 11, 14), Lysopc A C20:3 (No2), encoded by ATP10A.
- 1-Eicosatetraenoylglycerophosphocholine (Delta 8, 11, 14, 17), Sn1-Lpc (20:4) [extracellular] -> 1-Eicosatetraenoylglycerophosphocholine (Delta 8, 11, 14, 17), Sn1-Lpc (20:4) [cytosol]. Transport of 1-Eicosatetraenoylglycerophosphocholine (Delta 8, 11, 14, 17), Sn1-Lpc (20:4), Vescicular (EC 3.6.3.44, 3.6.3.1), no gene assigned.